One subsystem of 2420310.3 (emmamglass/Bacterial_Pathogens_GENRE_Database), a genome-scale metabolic model of Streptococcus sp. FDAARGOS_522: 9 reactions and 8 genes.
The model file names no subsystems; reactions are grouped by the subsystem or pathway that their identifiers have in BiGG, VMH, KEGG or MetaCyc, so a group may be only a fragment of its pathway.
Identifiers like este:HNV03_09870 are KEGG genes, often of other species, which seem to stand in for this genome's matching genes.

- (CH3)3N + NADH + O2 -> (CH3)3NO + H2O + NAD in the cytosol. N,N,N-Trimethylamine,Nadph:Oxygen Oxidoreductase (N-Oxide-Forming) (EC 1.14.13.148, 1.14.13.8), encoded by este:HNV03_09870.
- Formylmethanofuran + H2O + A <-> Methanofuran + CO2 + AH2 in the cytosol. Formylmethanofuran:(acceptor) oxidoreductase (EC 1.2.99.5), encoded by mhi:Mhar_0798.
- H2O + Formylmethanofuran <-> Formate + Methanofuran in the cytosol. rxn07849 (EC 1.2.99.5), encoded by mhi:Mhar_0798.
- D-arabino-6-Phospho-hex-3-ulose <-> D-fructose-6-phosphate in the cytosol. D-Arabino-Hex-3-Ulose-6-Phosphate Isomerase (EC 5.3.1.27), encoded by mst:Msp_0247.
- ATP + D-fructose-6-phosphate <-> D-fructose-1,6-bisphosphate + ADP + H+ in the cytosol. Phosphofructokinase (EC 2.7.1.11), encoded by sag:SAG0940.
- Glycerone-phosphate + Glyceraldehyde3-phosphate <-> D-fructose-1,6-bisphosphate in the cytosol. Fructose-Bisphosphate Aldolase, Putative (EC 4.1.2.13), encoded by sag:SAG0127.
- H2O + D-fructose-1,6-bisphosphate <-> Phosphate + D-fructose-6-phosphate in the cytosol. Fructose-1,6-Bisphosphatase, Putative / D-Fructose-1,6-Bisphosphate 1-Phosphohydrolase, Putative / Fbpase, Putative (EC 3.1.3.11), encoded by sag:SAG0516.
- 7,8-didemethyl-8-hydroxy-5-deazariboflavin + lactyl-(2)-diphospho-(5')-guanosine -> 10-[(2S,3S,4R)-5-{[(1S)-1-carboxylatoethyl phosphonato]oxy}-2,3,4-trihydroxypentyl]-8-hydroxy- 2,4-dioxo-2H,3H,4H,10H-pyrimido[4,5-b]quinolin-3-ide + H+ + GMP in the cytosol. (2S)-Lactyl-2-Diphospho-5'-Guanosine:7,8-Didemethyl-8-Hydroxy-5-Deazariboflavin Lactylphosphotransferase (EC 2.7.8.28), encoded by msj:MSSAC_0660.
- H4MPT + L-Serine <-> 5,10-Methylenetetrahydromethanopterin + H2O + Glycine in the cytosol. 5,10-methylenetetrahydromethanopterin:glycine hydroxymethyltransferase (EC 2.1.2.-, 2.1.2.1), encoded by sagm:BSA_11440.

Genes: este:HNV03_09870, sag:SAG0940, mhi:Mhar_0798, mst:Msp_0247, sag:SAG0127, msj:MSSAC_0660, sagm:BSA_11440, sag:SAG0516

Subsystem: Methane metabolism